One subsystem of AGORA2 Enterococcus faecium E1007, a genome-scale metabolic model of Enterococcus faecium E1007, version 2.01: 5 reactions and 5 genes.

reaction | equation | compartment | EC | gene rule | PMID
glutamate racemase | D-Glutamate <-> L-glutamate | cytosol | 5.1.1.3 | 1138888.3.811.peg | -
L-Alanine Transaminase | 2-Oxoglutarate + L-alanine <-> L-glutamate + Pyruvate | cytosol | 2.6.1.2 | 1138888.3.695.peg | -
Glutamine Synthetase | ATP + L-glutamate + Ammonium -> ADP + L-glutamine + H+ + phosphate | cytosol | 6.3.1.2 | 1138888.3.308_18.peg | -
glutaminase | L-glutamine + H2O -> L-glutamate + Ammonium | cytosol | 1.4.1.13, 1.4.7.1, 3.5.1.2, 3.5.1.38, 4.3.3.6, 6.3.4.2, 6.3.5.2, 6.3.5.4, 6.3.5.5 | 1138888.3.985.peg | -
glutamate dehydrogenase (NADP) | L-glutamate + H2O + NADP+ <-> 2-Oxoglutarate + H+ + NADPH + Ammonium | cytosol | 1.4.1.4 | 1138888.3.1263_8.peg | -

Subsystem: Glutamate metabolism